2702.439 (emmamglass/bacterialvaginosis_interactions): Tyrosine metabolism
Organism: Gardnerella vaginalis
5 reactions and 5 genes.
The model file names no subsystems; reactions are grouped by the subsystem or pathway that their identifiers have in BiGG, VMH, KEGG or MetaCyc, so a group may be only a fragment of its pathway.
Identifiers like nop:Nos7524_1812 are KEGG genes, often of other species, which seem to stand in for this genome's matching genes.

1. 3-(4-Hydroxyphenyl)pyruvate keto-enol-isomerase (rxn02397_c), EC 5.3.2.1
   p-hydroxyphenylpyruvate → 4-Hydroxy-enol-phenylpyruvate  (cytosol)
   Genes: nop:Nos7524_1812

2. 5-Oxopent-3-ene-1,2,5-tricarboxylate carboxy-lyase (rxn03041_c), EC 4.1.1.68
   5-Carboxy-2-oxohept-3-enedioate + H+ → 2-Hydroxyhepta-2,4-dienedioate + CO2  (cytosol)
   Genes: aad:TC41_0457

3. rxn02885 (rxn02885_c), EC 5.3.2.M1, 5.3.3.-
   2-Oxohept-3-enedioate ⇌ 2-Hydroxyhepta-2,4-dienedioate  (cytosol)
   Genes: aad:TC41_0457

4. 3,4-Dihydroxy-L-Phenylalanine:Oxygen 4,5-Oxidoreductase (Recyclizing) (rxn01494_c), EC 1.13.11.-, 1.13.11.29
   L-Dopa + O2 → 4-(L-Alanin-3-yl)-2-hydroxy-cis,cis-muconate 6-semialdehyde + H+  (cytosol)
   Genes: mtv:RVBD_0781

5. 3,4-Dihydroxyphenylglycolaldehyde Reductase (rxn38318_c), EC 1.1.1.1
   3,4-Dihydroxymandelaldehyde + NADH + H+ ⇌ 3,4-Dihydroxyphenylethyleneglycol + NAD  (cytosol)
   Genes: gvg:HMPREF0421_21285 or gvg:HMPREF0421_20841

Genes: nop:Nos7524_1812, aad:TC41_0457, mtv:RVBD_0781, gvg:HMPREF0421_21285, gvg:HMPREF0421_20841